One subsystem of tl1_transposed_filled_constrained (YahyaFarooqi/AntiGEM), a genome-scale metabolic model of Bacillus subtilis subsp. subtilis str. 168: 10 reactions and 15 genes.
The model file names no subsystems; reactions are grouped by the subsystem or pathway that their identifiers have in BiGG, VMH, KEGG or MetaCyc, so a group may be only a fragment of its pathway.

- N-Acetyl-L-glutamate + ATP → N-Acetyl-L-glutamyl 5-phosphate + ADP in the cytosol. Acetylglutamate kinase (EC 2.7.2.8), encoded by argB.
- N-Acetyl-L-glutamyl 5-phosphate + H+ + Nicotinamide adenine dinucleotide phosphate - reduced → N-Acetyl-L-glutamate 5-semialdehyde + Nicotinamide adenine dinucleotide phosphate + Phosphate in the cytosol. N-acetyl-g-glutamyl-phosphate reductase (EC 1.2.1.38), encoded by argC.
- N-Acetyl-L-glutamate 5-semialdehyde + L-Glutamate → N2-Acetyl-L-ornithine + 2-Oxoglutarate in the cytosol. Acetylornithine transaminase (EC 2.6.1.11), encoded by argD.
- L-Aspartate + ATP + L-Citrulline → AMP + N(omega)-(L-Arginino)succinate + H+ + Diphosphate in the cytosol. Argininosuccinate synthase (EC 6.3.4.5), encoded by argG.
- N(omega)-(L-Arginino)succinate → L-Arginine + Fumarate in the cytosol. Argininosuccinate lyase (EC 4.3.2.1), encoded by argH.
- 2 ATP + L-Glutamine + H2O + Bicarbonate → 2 ADP + Carbamoyl phosphate + L-Glutamate + 2 H+ + Phosphate in the cytosol. Carbamoyl-phosphate synthase (glutamine-hydrolysing) (EC 6.3.5.5), encoded by (carA and carB) or (pyrAA and pyrAB).
- ATP + L-Glutamate → ADP + L-Glutamate 5-phosphate in the cytosol. Glutamate 5-kinase (EC 2.7.2.11), encoded by proB or proJ.
- L-Glutamate 5-phosphate + H+ + Nicotinamide adenine dinucleotide phosphate - reduced → L-Glutamate 5-semialdehyde + Nicotinamide adenine dinucleotide phosphate + Phosphate in the cytosol. Glutamate-5-semialdehyde dehydrogenase (EC 1.2.1.41), encoded by proA.
- L-Glutamate 5-semialdehyde → 1-Pyrroline-5-carboxylate + H2O + H+ in the cytosol. L-glutamate 5-semialdehyde dehydratase (spontaneous), no gene assigned.
- 1-Pyrroline-5-carboxylate + 2 H+ + Nicotinamide adenine dinucleotide phosphate - reduced → Nicotinamide adenine dinucleotide phosphate + L-Proline in the cytosol. Pyrroline-5-carboxylate reductase (EC 1.5.1.2), encoded by proCC or proH or proI.

Subsystem: Arginine and proline metabolism